One subsystem of Path2Models BMID000000141543, a genome-scale metabolic model of Pelodictyon luteolum (strain DSM 273): 2 reactions and 2 genes.
The model assigns no subsystems; reactions are grouped by the KEGG pathway of their KEGG reaction, so a group may be only a fragment of its pathway. Arrows are two-way because the pipeline did not curate directions.

- 2-oxoglutarate + L-tyrosine zwitterion <=> 3-(4-hydroxyphenyl)pyruvate + L-glutamate in the intracellular. L-tyrosine:2-oxoglutarate aminotransferase (EC 2.6.1.1, 2.6.1.5, 2.6.1.57, 2.6.1.9), encoded by Plut_1189 or Plut_1206.
- H(+) + H2O + dioxygen + L-tyrosine zwitterion <=> H(+) + NH4(+) + 3-(4-hydroxyphenyl)pyruvate + hydrogen peroxide in the intracellular. L-Tyrosine:oxygen oxidoreductase (deaminating) (EC 1.4.3.2), encoded by Plut_1189 or Plut_1206.

Genes: Plut_1189, Plut_1206

Subsystem: Isoquinoline alkaloid biosynthesis